Nitrogen metabolism in an organism or community that the file does not name
Subsystem of P1_H3 (Mvgnu/glyclact), a genome-scale metabolic model of an organism or community that the file does not name. It holds 12 reactions and 6 genes.
The model file names no subsystems; reactions are grouped by the subsystem or pathway that their identifiers have in BiGG, VMH, KEGG or MetaCyc, so a group may be only a fragment of its pathway.

reaction | equation | compartment | EC | gene rule | PMID
ALLTN: Allantoinase | Allantoin + H2O → Allantoate + H+ | cytosol | 3.5.2.5 | - | -
NHFRBO: NADH:flavorubredoxin oxidoreductase | H+ + NADH + 2 Nitric oxide → H2O + Nitrous oxide + NAD+ | cytosol | 1.7.1.14 | - | -
N2OR: Nitrous oxide reductase (nadh) | H+ + Nitrous oxide + NADH → H2O + Nitrogen + NAD+ | cytosol | 1.7.99.6 | PNJCJDOM_00345 | -
NO3R1bpp: Nitrate reductase (Ubiquinol-8) | Nitrate [periplasm] + Ubiquinol-8 [cytosol] → H2O [periplasm] + Nitrite [periplasm] + Ubiquinone-8 [cytosol] | several | - | - | -
NODOx: Nitric oxide dioxygenase | NADH + 2 Nitric oxide + 2 O2 → H+ + NAD+ + 2 Nitrate | cytosol | 1.14.12.17 | PNJCJDOM_02077 | -
NODOy: Nitric oxide dioxygenase | NADPH + 2 Nitric oxide + 2 O2 → H+ + NADP+ + 2 Nitrate | cytosol | 1.14.12.17 | PNJCJDOM_02077 | -
NTRIR2y: Nitrite Reductase (NADPH) | 5 H+ + 3 NADPH + Nitrite → 2 H2O + 3 NADP+ + Ammonium | cytosol | 1.7.1.4 | PNJCJDOM_03141 and PNJCJDOM_03142 | -
NTRIRx: Nitrite reductase (NADH) | 4 H+ + 3 NADH + Nitrite → H2O + 3 NAD+ + Ammonium hydroxide | cytosol | - | PNJCJDOM_03141 and PNJCJDOM_03142 | -
NTRIRy: Nitrite reductase (NADPH) | 4 H+ + 3 NADPH + Nitrite → H2O + 3 NADP+ + Ammonium hydroxide | cytosol | 1.7.1.4 | PNJCJDOM_03141 and PNJCJDOM_03142 | -
UGLYCH: Ureidoglycolate hydrolase | H2O + 2 H+ + (-)-Ureidoglycolate → CO2 + Glyoxylate + 2 Ammonium | cytosol | 3.5.1.116, 3.5.3.19 | - | -
UREASE: Urea carboxylase | ATP + Bicarbonate + Urea ⇌ ADP + Allophanate + H+ + Phosphate | cytosol | 6.3.4.6 | PNJCJDOM_05036 | -
ALPHNH: Allophanate hydrolase | Allophanate + H2O + 3 H+ → 2 CO2 + 2 Ammonium | cytosol | 3.5.1.54 | PNJCJDOM_05035 or (PNJCJDOM_05035 and PNJCJDOM_05036) | -

Genes: PNJCJDOM_05035, PNJCJDOM_05036, PNJCJDOM_00345, PNJCJDOM_02077, PNJCJDOM_03141, PNJCJDOM_03142